Pathway: Peroxisome - Alteromonas sp. BL110
KEGG pathway alta04146
Organism: Alteromonas sp. BL110 (Prokaryotes > Bacteria > other Gammaproteobacteria > Alteromonas)
The steps and any description are KEGG's general ones. This genome's genes are matched to them by orthology.
Only part of this genome's gene assignments is listed here.
Class: Cellular Processes > Transport and catabolism

[Genes]
- D1814_18435: NADP-dependent isocitrate dehydrogenase [K00031; EC 1.1.1.42]
- D1814_12460: superoxide dismutase [K04565; EC 1.15.1.1]
